propanoyl-CoA degradation II in an organism or community that the file does not name
Subsystem of bsubtilis (hollowjellyfish0405/GEM-Analysis-gapseq-AlphaGEM-Zebrafish), a genome-scale metabolic model of an organism or community that the file does not name. It holds 10 reactions and 4 genes.

reaction | equation | compartment | EC | gene rule | PMID
3-Hydroxypropionyl-CoA hydro-lyase | 3-Hydroxypropanoyl-CoA <=> H2O + Acrylyl-CoA | cytosol | 4.2.1.17 | sp_P94549_P94549 or sp_O34893_O34893 | -
rxn02260 | H2O + 3-Hydroxypropanoyl-CoA => 2 H+ + CoA + Hydracrylic acid | cytosol | 3.1.2.4 | sp_O07015_O07015 or sp_P94549_P94549 | -
3-hydroxypropanoate:NAD+ oxidoreductase | NAD + Hydracrylic acid <=> H+ + NADH + 3-Oxopropanoate | cytosol | 1.1.1.59 | - | -
3-Oxopropanoate:NAD+ oxidoreductase (decarboxylating, CoA-acetylating) | NAD + CoA + 3-Oxopropanoate => CO2 + NADH + Acetyl-CoA | cytosol | 1.2.1.18 | sp_P42412_P42412 | -
3-Oxopropanoate:NADP+ oxidoreductase (decarboxylating, CoA-acetylating) | NADP + CoA + 3-Oxopropanoate => CO2 + NADPH + Acetyl-CoA | cytosol | 1.2.1.18 | sp_P42412_P42412 | -
3-oxopropanoate:NADP+ oxidoreductase (CoA-malonylating) | NADP + CoA + 3-Oxopropanoate <=> H+ + NADPH + Malonyl-CoA | cytosol | 1.2.1.18 | sp_P42412_P42412 | -
rxn02261 | H2O + 3-Hydroxypropanoyl-CoA => 2 H+ + CoA + Hydracrylic acid | cytosol | 3.1.2.4 | sp_O07015_O07015 or sp_P94549_P94549 | -
3-Hydroxy-2-methylpropanoyl-CoA hydrolase | H2O + 3-Hydroxyisobutyryl-CoA => 2 H+ + CoA + 3-Hydroxyisobutyrate | cytosol | 3.1.2.4 | sp_O07015_O07015 or sp_P94549_P94549 | -
(S)-3-Hydroxyisobutyryl-CoA hydrolase | H2O + (S)-3-Hydroxyisobutyryl-CoA => H+ + CoA + 3-Hydroxyisobutyrate | cytosol | 3.1.2.4 | sp_O07015_O07015 or sp_P94549_P94549 | -
3-Hydroxy-2-methylpropanoyl-CoA hydrolase | H2O + 3-Hydroxyisobutyryl-CoA => 2 H+ + CoA + (2R)-3-hydroxy-2-methylpropanoate | cytosol | 3.1.2.4 | sp_O07015_O07015 or sp_P94549_P94549 | -

Genes: sp_P42412_P42412, sp_P94549_P94549, sp_O34893_O34893, sp_O07015_O07015